# Cardiolipin Biosynthesis CL(18:4(6Z,9Z,12Z,15Z)/22:6(4Z,7Z,10Z,13Z,16Z,19Z)/18:4(6Z,9Z,12Z,15Z)/14:0) (SMP0343041)

Organism: Mus musculus
Category: Metabolite Pathway / Metabolic

## Summary
Cardiolipin (CL) is an important component of the inner mitochondrial membrane where it constitutes about 20% of the total lipid composition. It is essential for the optimal function of numerous enzymes that are involved in mitochondrial energy metabolism (Wikipedia). Cardiolipin biosynthesis occurs mainly in the mitochondria, but there also exists an alternative synthesis route for CDP-diacylglycerol that takes place in the endoplasmic reticulum. This second route may supplement this pathway. All membrane-localized enzymes are coloured dark green in the image. First, dihydroxyacetone phosphate (or glycerone phosphate) from glycolysis is used by the cytosolic enzyme glycerol-3-phosphate dehydrogenase [NAD(+)] to synthesize sn-glycerol 3-phosphate. Second, the mitochondrial outer membrane enzyme glycerol-3-phosphate acyltransferase esterifies an acyl-group to the sn-1 position of sn-glycerol 3-phosphate to form 1-acyl-sn-glycerol 3-phosphate (lysophosphatidic acid or LPA). Third, the enzyme 1-acyl-sn-glycerol-3-phosphate acyltransferase converts LPA into phosphatidic acid (PA or 1,2-diacyl-sn-glycerol 3-phosphate) by esterifying an acyl-group to the sn-2 position of the glycerol backbone. PA is then transferred to the inner mitochondrial membrane to continue cardiolipin synthesis. Fourth, magnesium-dependent phosphatidate cytidylyltransferase catalyzes the conversion of PA into CDP-diacylglycerol. Fifth, CDP-diacylglycerol--glycerol-3-phosphate 3-phosphatidyltransferase synthesizes phosphatidylglycerophosphate (PGP). Sixth, phosphatidylglycerophosphatase and protein-tyrosine phosphatase dephosphorylates PGP to form phosphatidylglycerol (PG). Last, cardiolipin synthase catalyzes the synthesis of cardiolipin by transferring a phosphatidyl group from a second CDP-diacylglycerol to PG. It requires a divalent metal cation cofactor.

## References
PMID 3027100, PMID 3755721, PMID 3015943, PMID 1721057, PMID 16682971, PMID 16141072